Serinicoccus-marinus (paromita98/RECONSTRUCTION-OF-GENOME-SCALE-METABOLIC-MODEL): ceramide degradation by alpha-oxidation
Organism: Serinicoccus marinus
56 reactions and 12 genes.

reaction | equation | compartment | EC | gene rule | PMID
rxn00196_c0: 2,5-dioxopentanoate:NADP+ 5-oxidoreductase | H2O + NADP + 2,5-Dioxopentanoate ⇌ 2 H+ + 2-Oxoglutarate + NADPH | cytosol | 1.2.1.26 | NZ_CP043808_1_1073696_1075090 or NZ_CP043808_1_1169361_1170830 or NZ_CP043808_1_118565_117198 or NZ_CP043808_1_1233613_1234986 or NZ_CP043808_1_1243230_1244666 | -
rxn00506_c0: Acetaldehyde:NAD+ oxidoreductase | H2O + NAD + Acetaldehyde → 2 H+ + NADH + Acetate | cytosol | 1.2.1.5 | NZ_CP043808_1_1169361_1170830 or NZ_CP043808_1_118565_117186 or NZ_CP043808_1_1243230_1244666 | -
rxn00653_c0: 3-aminopropanal:NAD+ oxidoreductase | 2 H+ + NADH + beta-Alanine ⇌ H2O + NAD + 3-Aminopropanal | cytosol | 1.2.1.5 | NZ_CP043808_1_1169361_1170830 or NZ_CP043808_1_118565_117186 or NZ_CP043808_1_1243230_1244666 | -
rxn00873_c0: Butanoate:CoA ligase (AMP-forming) | ATP + CoA + Butyrate → PPi + H+ + AMP + Butyryl-CoA | cytosol | 6.2.1.3 | NZ_CP043808_1_2898746_2900320 | -
rxn00947_c0: Palmitate:CoA ligase (AMP-forming) | ATP + CoA + Palmitate → PPi + H+ + AMP + Palmitoyl-CoA | cytosol | 6.2.1.3 | NZ_CP043808_1_2898746_2900320 | -
rxn01286_c0: D-Glyceraldehyde:NAD+ oxidoreductase | H2O + NAD + D-Glyceraldehyde → 2 H+ + NADH + Glycerate | cytosol | 1.2.1.3, 1.1.1.70 | NZ_CP043808_1_1169361_1170830 or NZ_CP043808_1_118565_117198 or NZ_CP043808_1_1243230_1244666 | -
rxn01459_c0: 4-Aminobutyraldehyde:NAD+ oxidoreductase | H2O + NADP + 4-Aminobutanal → 2 H+ + NADPH + GABA | cytosol | 1.2.1.3, 1.1.1.70 | NZ_CP043808_1_1169361_1170830 or NZ_CP043808_1_118565_117198 or NZ_CP043808_1_1243230_1244666 | -
rxn01851_c0: 4-aminobutanal:NAD+ 1-oxidoreductase | H2O + NAD + 4-Aminobutanal → 2 H+ + NADH + GABA | cytosol | 1.2.1.3, 1.1.1.70 | NZ_CP043808_1_1169361_1170830 or NZ_CP043808_1_118565_117198 or NZ_CP043808_1_1243230_1244666 | -
rxn01937_c0: Indole-3-acetaldehyde:NAD+ oxidoreductase | H2O + NAD + Indoleacetaldehyde ⇌ 2 H+ + NADH + Indoleacetate | cytosol | 1.2.1.3, 1.1.1.70 | NZ_CP043808_1_1169361_1170830 or NZ_CP043808_1_118565_117198 or NZ_CP043808_1_1243230_1244666 | -
rxn02106_c0: 2-Propyn-1-al:NAD+ oxidoreductase | H2O + NAD + 2-Propyn-1-al ⇌ 2 H+ + NADH + Propynoate | cytosol | 1.2.1.3, 1.1.1.70 | NZ_CP043808_1_1169361_1170830 or NZ_CP043808_1_118565_117198 or NZ_CP043808_1_1243230_1244666 | -
rxn02122_c0: D-Glucuronolactone:NAD+ oxidoreductase | 2 H2O + NAD + Glucurone → 3 H+ + NADH + D-Glucarate | cytosol | 1.2.1.3, 1.1.1.70 | NZ_CP043808_1_1169361_1170830 or NZ_CP043808_1_118565_117198 or NZ_CP043808_1_1243230_1244666 | -
rxn02350_c0: 4-Trimethylammoniobutanal:NAD+ 1-oxidoreductase | H2O + NAD + 4-Trimethylammoniobutanal ⇌ 2 H+ + NADH + gamma-butyrobetaine | cytosol | 1.2.1.47 | NZ_CP043808_1_1169352_1170788 or NZ_CP043808_1_118565_117186 or NZ_CP043808_1_1233613_1234986 or NZ_CP043808_1_1243239_1244684 | -
rxn02364_c0: 3,4-Dihydroxyphenylacetaldehyde:NAD+ oxidoreductase | H2O + NAD + Protocatechuatealdehyde ⇌ 2 H+ + NADH + Homoprotocatechuate | cytosol | 1.2.1.5 | NZ_CP043808_1_1169361_1170830 or NZ_CP043808_1_118433_117195 or NZ_CP043808_1_1233808_1234938 or NZ_CP043808_1_1243218_1244645 | -
rxn02729_c0: (S)-Methylmalonate semialdehyde:NAD+ oxidoreductase | H2O + NAD + 3-Oxo-2-methylpropanoate ⇌ 2 H+ + NADH + Methylmalonate | cytosol | 1.2.1.3, 1.1.1.70 | NZ_CP043808_1_1169361_1170830 or NZ_CP043808_1_118565_117198 or NZ_CP043808_1_1243230_1244666 | -
rxn02853_c0: Imidazole acetaldehyde:NAD+ oxidoreductase | H2O + NAD + Imidazole acetaldehyde ⇌ 2 H+ + NADH + 4-Imidazoleacetate | cytosol | 1.2.1.3, 1.1.1.70 | NZ_CP043808_1_1169361_1170830 or NZ_CP043808_1_118565_117198 or NZ_CP043808_1_1243230_1244666 | -
rxn03106_c0: 3alpha,7alpha-Dihydroxy-5beta-cholestan-26-al:NAD+ oxidoreductase | H2O + NAD + 3alpha,7alpha-Dihydroxy-5beta-cholestan-26-al ⇌ 2 H+ + NADH + 3alpha,7alpha-Dihydroxy-5beta-cholestanate | cytosol | 1.2.1.3, 1.1.1.70 | NZ_CP043808_1_1169361_1170830 or NZ_CP043808_1_118565_117198 or NZ_CP043808_1_1243230_1244666 | -
rxn03335_c0: 3,4-Dihydroxymandelaldehyde:NAD+ oxidoreductase | H2O + NAD + 3,4-Dihydroxymandelaldehyde ⇌ 2 H+ + NADH + Dihydroxymandelic acid | cytosol | 1.2.1.5 | NZ_CP043808_1_1169361_1170830 or NZ_CP043808_1_118565_117186 or NZ_CP043808_1_1243230_1244666 | -
rxn03343_c0: 3-Methoxy-4-hydroxyphenylglycolaldehyde:NAD+ oxidoreductase | H2O + NAD + 3-Methoxy-4-hydroxyphenylglycolaldehyde ⇌ 2 H+ + NADH + Vanillylmandelic acid | cytosol | 1.2.1.5 | NZ_CP043808_1_1169361_1170830 or NZ_CP043808_1_118565_117186 or NZ_CP043808_1_1243230_1244666 | -
rxn03354_c0: 5-Hydroxyindoleacetaldehyde:NAD+ oxidoreductase | H2O + NAD + 5-Hydroxyindoleacetaldehyde ⇌ 2 H+ + NADH + 5-Hydroxyindoleacetate | cytosol | 1.2.1.3, 1.1.1.70 | NZ_CP043808_1_1169361_1170830 or NZ_CP043808_1_118565_117198 or NZ_CP043808_1_1243230_1244666 | -
rxn03423_c0: N4-Acetylaminobutanal:NAD+ oxidoreductase | H2O + NAD + N4-Acetylaminobutanal ⇌ 2 H+ + NADH + 4-Acetamidobutanoate | cytosol | 1.2.1.3, 1.1.1.70 | NZ_CP043808_1_1169361_1170830 or NZ_CP043808_1_118565_117198 or NZ_CP043808_1_1243230_1244666 | -
rxn03598_c0: Chloroacetaldehyde:NAD+ oxidoreductase | H2O + NAD + 2-Chloroethanal ⇌ 2 H+ + NADH + Chloroacetic acid | cytosol | 1.2.1.3, 1.1.1.70 | NZ_CP043808_1_1169361_1170830 or NZ_CP043808_1_118565_117198 or NZ_CP043808_1_1243230_1244666 | -
rxn04234_c0: Aldehyde:NAD+ oxidoreductase | H2O + NAD + Perillaldehyde ⇌ 2 H+ + NADH + Perillic acid | cytosol | 1.2.1.3, 1.1.1.70 | NZ_CP043808_1_1169361_1170830 or NZ_CP043808_1_118565_117198 or NZ_CP043808_1_1243230_1244666 | -
rxn05247_c0: FACOAL140(ISO) | ATP + CoA + fa1 → PPi + AMP + fa1coa | cytosol | 6.2.1.3 | NZ_CP043808_1_2898746_2900320 | -
rxn05248_c0: FACOAL150(anteiso) | ATP + CoA + fa4 → PPi + AMP + fa4coa | cytosol | 6.2.1.3 | NZ_CP043808_1_2898746_2900320 | -
rxn05249_c0: FACOAL150(ISO) | ATP + CoA + fa3 → PPi + AMP + fa3coa | cytosol | 6.2.1.3 | NZ_CP043808_1_2898746_2900320 | -
rxn05250_c0: FACOAL160(ISO) | ATP + CoA + fa6 → PPi + AMP + fa6coa | cytosol | 6.2.1.3 | NZ_CP043808_1_2898746_2900320 | -
rxn05251_c0: FACOAL170(anteiso) | ATP + CoA + fa12 → PPi + AMP + fa12coa | cytosol | 6.2.1.3 | NZ_CP043808_1_2898746_2900320 | -
rxn05252_c0: FACOAL170(ISO) | ATP + CoA + fa11 → PPi + AMP + fa11coa | cytosol | 6.2.1.3 | NZ_CP043808_1_2898746_2900320 | -
rxn05736_c0: acyl-coenzyme A ligase | ATP + CoA + Myristic acid → PPi + H+ + AMP + Myristoyl-CoA | cytosol | 6.2.1.3 | NZ_CP043808_1_2898746_2900320 | -
rxn08448_c0: fatty-acid-CoA ligase (decanoate transport via vectoral Co-A coupling) | ATP [cytosol] + CoA [cytosol] + H+ [extracellular space] + Decanoate [extracellular space] → PPi [cytosol] + 2 H+ [cytosol] + AMP [cytosol] + Decanoyl-CoA [cytosol] | several | 6.2.1.3 | NZ_CP043808_1_2898746_2900320 | -
rxn08449_c0: fatty-acid-CoA ligase (dodecanoate transport via vectoral Co-A coupling) | ATP [cytosol] + CoA [cytosol] + H+ [extracellular space] + ddca [extracellular space] → PPi [cytosol] + 2 H+ [cytosol] + AMP [cytosol] + Lauroyl-CoA [cytosol] | several | 6.2.1.3 | NZ_CP043808_1_2898746_2900320 | -
rxn08450_c0: fatty-acid-CoA ligase (tetradecanoate transport via vectoral Co-A coupling) | ATP [cytosol] + CoA [cytosol] + H+ [extracellular space] + Myristic acid [extracellular space] → PPi [cytosol] + 2 H+ [cytosol] + AMP [cytosol] + Myristoyl-CoA [cytosol] | several | 6.2.1.3 | NZ_CP043808_1_2898746_2900320 | -
rxn08451_c0: fatty-acid-CoA ligase (tetradecenoate transport via vectoral Co-A coupling) | ATP [cytosol] + CoA [cytosol] + H+ [extracellular space] + tetradecenoate [extracellular space] → PPi [cytosol] + H+ [cytosol] + AMP [cytosol] + Tetradecenoyl-CoA [cytosol] | several | 6.2.1.3 | NZ_CP043808_1_2898746_2900320 | -
rxn08452_c0: fatty-acid-CoA ligase (hexadecanoate transport via vectoral Co-A coupling) | ATP [cytosol] + CoA [cytosol] + H+ [extracellular space] + Palmitate [extracellular space] → PPi [cytosol] + 2 H+ [cytosol] + AMP [cytosol] + Palmitoyl-CoA [cytosol] | several | 6.2.1.3 | NZ_CP043808_1_2898746_2900320 | -
rxn08453_c0: fatty-acid-CoA ligase (hexadecenoate transport via vectoral Co-A coupling) | ATP [cytosol] + CoA [cytosol] + H+ [extracellular space] + hexadecenoate [extracellular space] → PPi [cytosol] + H+ [cytosol] + AMP [cytosol] + Hexadecenoyl-CoA [cytosol] | several | 6.2.1.3 | NZ_CP043808_1_2898746_2900320 | -
rxn08454_c0: fatty-acid-CoA ligase (octadecanoate transport via vectoral Co-A coupling) | ATP [cytosol] + CoA [cytosol] + H+ [extracellular space] + ocdca [extracellular space] → PPi [cytosol] + 2 H+ [cytosol] + AMP [cytosol] + strcoa [cytosol] | several | 6.2.1.3 | NZ_CP043808_1_2898746_2900320 | -
rxn08455_c0: fatty-acid-CoA ligase (octadecenoate transport via vectoral Co-A coupling) | ATP [cytosol] + CoA [cytosol] + H+ [extracellular space] + octadecenoate [extracellular space] → PPi [cytosol] + H+ [cytosol] + AMP [cytosol] + Octadecenoyl-CoA [cytosol] | several | 6.2.1.3 | NZ_CP043808_1_2898746_2900320 | -
rxn08456_c0: fatty-acid-CoA ligase (hexanoate transport via vectoral Co-A coupling) | ATP [cytosol] + CoA [cytosol] + H+ [extracellular space] + Hexanoate [extracellular space] → PPi [cytosol] + 2 H+ [cytosol] + AMP [cytosol] + Hexanoyl-CoA [cytosol] | several | 6.2.1.3 | NZ_CP043808_1_2898746_2900320 | -
rxn08457_c0: fatty-acid-CoA ligase (octanoate transport via vectoral Co-A coupling) | ATP [cytosol] + CoA [cytosol] + H+ [extracellular space] + octanoate [extracellular space] → PPi [cytosol] + 2 H+ [cytosol] + AMP [cytosol] + Octanoyl-CoA [cytosol] | several | 6.2.1.3 | NZ_CP043808_1_2898746_2900320 | -
rxn09447_c0: fatty-acid--CoA ligase (octadecynoate) | ATP + CoA + octadecynoate → PPi + AMP + Octadecynoyl-CoA | cytosol | 6.2.1.3 | NZ_CP043808_1_2898746_2900320 | -
rxn09449_c0: acyl-coenzyme A ligase | ATP + CoA + ocdca → PPi + H+ + AMP + strcoa | cytosol | 6.2.1.3 | NZ_CP043808_1_2898746_2900320 | -
rxn09452_c0: acyl-coenzyme A ligase | ATP + CoA + ddca → PPi + H+ + AMP + Lauroyl-CoA | cytosol | 6.2.1.3 | NZ_CP043808_1_2898746_2900320 | -
rxn09453_c0: fatty-acid--CoA ligase (decanoate), peroxisomal | ATP + CoA + Decanoate → PPi + H+ + AMP + Decanoyl-CoA | cytosol | 6.2.1.3 | NZ_CP043808_1_2898746_2900320 | -
rxn09975_c0: 1-octanal dehydrogenase (NAD+) | H2O + NAD + octanal ⇌ 2 H+ + NADH + octanoate | cytosol | 1.2.1.3, 1.1.1.70 | NZ_CP043808_1_1169361_1170830 or NZ_CP043808_1_118565_117198 or NZ_CP043808_1_1243230_1244666 | -
rxn09444_c0: octanoyl-CoA ligase | ATP + CoA + octanoate → PPi + H+ + AMP + Octanoyl-CoA | cytosol | 6.2.1.3 | NZ_CP043808_1_2898746_2900320 | -
rxn19124_c0: fatty aldehyde dehydrogenase | H2O + NAD + 1-Octanal ⇌ 2 H+ + NADH + octanoate | cytosol | 1.2.1.3, 1.1.1.70 | NZ_CP043808_1_1169361_1170830 or NZ_CP043808_1_118565_117198 or NZ_CP043808_1_1243230_1244666 | -
rxn10019_c0: fatty-acid--CoA ligase (Iso-C16:1) | ATP + CoA + Fatty acid (Iso-C16:1) ⇌ PPi + H+ + AMP + Iso-C16:1 CoA | cytosol | 6.2.1.3 | NZ_CP043808_1_2898746_2900320 | -
rxn10020_c0: fatty-acid--CoA ligase (anteiso-C17:1) | ATP + CoA + Fatty acid (Anteiso-C17:1) ⇌ PPi + H+ + AMP + Anteiso-C17:1 CoA | cytosol | 6.2.1.3 | NZ_CP043808_1_2898746_2900320 | -
rxn10021_c0: fatty-acid--CoA ligase (Iso-C17:1) | ATP + CoA + Fatty acid (Iso-C17:1) ⇌ PPi + H+ + AMP + Iso-C17:1 CoA | cytosol | 6.2.1.3 | NZ_CP043808_1_2898746_2900320 | -
rxn10404_c0: fatty-acid--CoA ligase (Iso-C14:0) | ATP + CoA + fa1 → PPi + AMP + Iso-C14:0 CoA | cytosol | 6.2.1.3 | NZ_CP043808_1_2898746_2900320 | -
rxn10405_c0: fatty-acid--CoA ligase (anteiso-C15:0) | ATP + CoA + fa4 → PPi + AMP + Anteiso-C15:0 CoA | cytosol | 6.2.1.3 | NZ_CP043808_1_2898746_2900320 | -
rxn10406_c0: fatty-acid--CoA ligase (Iso-C15:0) | ATP + CoA + fa3 → PPi + AMP + Iso-C15:0 CoA | cytosol | 6.2.1.3 | NZ_CP043808_1_2898746_2900320 | -
rxn10407_c0: fatty-acid--CoA ligase (Iso-C16:0) | ATP + CoA + fa6 → PPi + AMP + Iso-C16:0 CoA | cytosol | 6.2.1.3 | NZ_CP043808_1_2898746_2900320 | -
rxn10409_c0: fatty-acid--CoA ligase (Iso-C17:0) | ATP + CoA + fa11 → PPi + AMP + Iso-C17:0 CoA | cytosol | 6.2.1.3 | NZ_CP043808_1_2898746_2900320 | -
rxn12282_c0: acyl coa transferase (c18:1(c9)) | ATP + CoA + Oleate → PPi + H+ + AMP + cis-octadec-9-enoyl-coa | cytosol | 6.2.1.3 | NZ_CP043808_1_2898746_2900320 | -
rxn33160_c0: 3-Butyn-1-al:NAD+ oxidoreductase | H2O + NAD + 3-Butyn-1-al ⇌ 2 H+ + NADH + 3-Butynoate | cytosol | 1.2.1.3, 1.1.1.70 | NZ_CP043808_1_1169361_1170830 or NZ_CP043808_1_118565_117198 or NZ_CP043808_1_1243230_1244666 | -

Genes: NZ_CP043808_1_1073696_1075090, NZ_CP043808_1_1169361_1170830, NZ_CP043808_1_118565_117198, NZ_CP043808_1_1233613_1234986, NZ_CP043808_1_1243230_1244666, NZ_CP043808_1_118565_117186, NZ_CP043808_1_2898746_2900320, NZ_CP043808_1_1169352_1170788, NZ_CP043808_1_1243239_1244684, NZ_CP043808_1_118433_117195, NZ_CP043808_1_1233808_1234938, NZ_CP043808_1_1243218_1244645